One subsystem of PS_utrecht_gapfilled_RCH2-sucrose (NJPBioInfoProjects/bf768_final_project_psimiae_database), a genome-scale metabolic model of an organism or community that the file does not name: 17 reactions and 4 genes.
The model file names no subsystems; reactions are grouped by the subsystem or pathway that their identifiers have in BiGG, VMH, KEGG or MetaCyc, so a group may be only a fragment of its pathway.

- 4 H2O + 4 ATP + 4 L-Glutamine + Adenosyl cobyrinate diamide → 4 ADP + 4 Phosphate + 4 L-Glutamate + 4 H+ + Adenosylcobyric acid in the cytosol. adenosylcobyric acid synthase (glutamine-hydrolysing) (EC 6.3.5.10), encoded by PS417_20040. Rhea 23259; KEGG R05225; MetaNetX MNXR109403, MNXR95441.
- 2 H2O + 2 ATP + 2 L-Glutamine + Cobyrinate → 2 ADP + 2 Phosphate + 2 L-Glutamate + 2 H+ + Cob(II)yrinate diamide in the cytosol. cobyrinate:L-glutamine amido-ligase (ADP-forming) (EC 6.3.5.11), encoded by PS417_19700 and PS417_20060. Rhea 26292, 26290; KEGG R05815; MetaNetX MNXR109854, MNXR135441.
- 2 5-Aminolevulinate → 2 H2O + H+ + Porphobilinogen in the cytosol. 5-aminolevulinate hydro-lyase (adding 5-aminolevulinate and cyclizing; porphobilinogen-forming) (EC 4.2.1.24), no gene assigned. Rhea 24067; KEGG R00036; MetaNetX MNXR103095.
- 4 Porphobilinogen + H2O → 4 NH3 + Hydroxymethylbilane in the cytosol. porphobilinogen:(4-[2-carboxyethyl]-3-[carboxymethyl]pyrrol-2-yl)methyltransferase (hydrolysing) (EC 2.5.1.61, 4.3.1.8), no gene assigned. Rhea 13186, 13188; KEGG R00084; MetaNetX MNXR100658.
- Hydroxymethylbilane → H2O + UroporphyrinogenIII in the cytosol. Hydroxymethylbilane hydro-lyase(cyclizing) (EC 4.2.1.75), no gene assigned. Rhea 18968; KEGG R03165; MetaNetX MNXR105139.
- UroporphyrinogenIII + 2 S-Adenosyl-L-methionine → H+ + 2 S-Adenosyl-homocysteine + Precorrin 2 in the cytosol. S-Adenosyl-L-methionine:uroporphyrin-III C-methyltransferase (EC 2.1.1.107), no gene assigned. Rhea 32460, 19090; KEGG R03194; MetaNetX MNXR105137.
- Precorrin 2 + NADP → Sirohydrochlorin + 2 H+ + NADPH in the cytosol. sirohydrochlorin dehydrogenase, no gene assigned. MetaNetX MNXR102395.
- Sirohydrochlorin + Fe2+ → Siroheme + 2 H+ in the cytosol. S-Adenosyl-L-methionine:uroporphyrin-III C-methyltransferase (EC 4.99.1.4), no gene assigned. Rhea 24363, 24361; KEGG R02864; MetaNetX MNXR104375.
- 4 H+ + UroporphyrinogenIII → CoproporphyrinogenIII + 4 CO2 in the cytosol. Uroporphyrinogen-III carboxy-lyase (EC 4.1.1.37), no gene assigned. Rhea 19866, 19868; KEGG R03197; MetaNetX MNXR105140.
- O2 + 2 H+ + CoproporphyrinogenIII → ProtoporphyrinogenIX + 2 CO2 + 2 H2O in the cytosol. Coproporphyrinogen:oxygen oxidoreductase(decarboxylating) (EC 1.3.3.3), no gene assigned. Rhea 18258, 18260; KEGG R03220; MetaNetX MNXR96880.
- Protoporphyrin + Fe2+ → 2 H+ + Heme in the cytosol. protoheme ferro-lyase (protoporphyrin-forming) (EC 4.99.1.1), no gene assigned. Rhea 22586, 22587; KEGG R00310; MetaNetX MNXR99471, MNXR138966.
- H+ + ATP + Cobinamide → Adenosyl cobinamide + Triphosphate in the cytosol. ATP:cobinamide Cobeta-adenosyltransferase (EC 2.5.1.17), no gene assigned. Rhea 14728; KEGG R07268; MetaNetX MNXR134792, MNXR110951.
- Adenosyl cobinamide + ATP → H+ + Adenosyl cobinamide phosphate + ADP in the cytosol. Adenosyl cobinamide kinase (EC 2.7.1.156), no gene assigned. Rhea 15772, 15770; KEGG R05221; MetaNetX MNXR95465.
- GTP + Adenosyl cobinamide phosphate → H+ + Adenosylcobinamide-GDP + PPi in the cytosol. Adenosyl cobinamide phosphate guanyltransferase (EC 2.7.7.62), no gene assigned. Rhea 22715; KEGG R05222; MetaNetX MNXR95216.
- alpha-Ribazole + Adenosylcobinamide-GDP ⇌ H+ + GMP + Calomide in the cytosol. Adenosylcobalamin 5'-phosphate synthase (EC 2.7.8.26), encoded by PS417_20020 or PS417_20020. Rhea 16052; KEGG R05223; MetaNetX MNXR125857.
- Nicotinate ribonucleotide + Dimethylbenzimidazole → alpha-Ribazole 5'-phosphate + H+ + Niacin in the cytosol. Nicotinate-nucleotide:dimethylbenzimidazole phospho-D-ribosyltransferase (EC 2.4.2.21), no gene assigned. Rhea 11197, 11199; KEGG R04148; MetaNetX MNXR139254, MNXR101979.
- alpha-Ribazole 5'-phosphate + H2O → alpha-Ribazole + Phosphate in the cytosol. alpha-ribazole 5-phosphate phosphatase (EC 3.1.3.73), no gene assigned. Rhea 30370, 24459; KEGG R04594; MetaNetX MNXR104116.

Genes: PS417_20040, PS417_20020, PS417_19700, PS417_20060

Subsystem: Porphyrin and chlorophyll metabolism